Murein Biosynthesis in an organism or community that the file does not name
Subsystem of iECB_1328 (pascalaldo/bigg_models_data), a genome-scale metabolic model of an organism or community that the file does not name. It holds 15 reactions and 10 genes.
The model file names no subsystems; reactions are grouped by the subsystem or pathway that their identifiers have in BiGG, VMH, KEGG or MetaCyc, so a group may be only a fragment of its pathway.

1. murein polymerizing transglycosylase
   2 Undecaprenyl-diphospho-N-acetylmuramoyl-(N-acetylglucosamine)-L-ala-D-glu-meso-2,6-diaminopimeloyl-D-ala-D-ala [cytosol] → 2 H+ [cytosol] + two linked disacharide pentapeptide murein units (uncrosslinked, middle of chain) [periplasm] + 2 Undecaprenyl diphosphate [cytosol]
   Genes: (ECB_03248 and ECB_01065) or (ECB_00148 and ECB_01065) or (ECB_01065 and ECB_02411)

2. murein crosslinking transpeptidase 1A:(A2pm->D-ala) (periplasm)
   two linked disacharide pentapeptide murein units (uncrosslinked, middle of chain) → D-Alanine + two disacharide linked murein units, pentapeptide crosslinked tetrapeptide (A2pm->D-ala) (middle of chain)  (periplasm)
   Genes: ECB_00085 or ECB_00604 or ECB_00148 or ECB_03248

3. murein D,D-carboxypeptidase (murein5px4p) (periplasm), EC 3.4.16.4
   H2O + two disacharide linked murein units, pentapeptide crosslinked tetrapeptide (A2pm->D-ala) (middle of chain) → D-Alanine + two disacharide linked murein units, tetrapeptide corsslinked tetrapeptide (A2pm->D-ala) (middle of chain)  (periplasm)
   Genes: ECB_00601 or ECB_03047 or ECB_00806 or ECB_01913

4. murein L,D-carboxypeptidase (murein5px4p) (periplasm), EC 3.4.17.13
   H2O + two disacharide linked murein units, pentapeptide crosslinked tetrapeptide (A2pm->D-ala) (middle of chain) → D-Alanyl-D-alanine + two disacharide linked murein units, tripeptide crosslinked tetrapeptide (A2pm->D-ala) (middle of chain)  (periplasm)

5. murein crosslinking transpeptidase 1B:(A2pm->A2pm) (periplasm)
   two linked disacharide pentapeptide murein units (uncrosslinked, middle of chain) → D-Alanyl-D-alanine + two disacharide linked murein units, pentapeptide corsslinked tripeptide (A2pm->A2pm) (middle of chain)  (periplasm)
   Genes: ECB_00148 or ECB_03248

6. murein L,D-carboxypeptidase (murein5px3p) (periplasm), EC 3.4.17.13
   H2O + two disacharide linked murein units, pentapeptide corsslinked tripeptide (A2pm->A2pm) (middle of chain) → D-Alanyl-D-alanine + two disacharide linked murein units, tripeptide crosslinked tripeptide (A2pm->A2pm) (middle of chain)  (periplasm)

7. murein D,D-carboxypeptidase (murein5p5p) (periplasm), EC 3.4.16.4
   H2O + two linked disacharide pentapeptide murein units (uncrosslinked, middle of chain) → D-Alanine + two linked disacharide pentapeptide and tetrapeptide murein units (uncrosslinked, middle of chain)  (periplasm)
   Genes: ECB_00601 or ECB_03047 or ECB_00806 or ECB_01913

8. murein D,D-carboxypeptidase (murein5p4p) (periplasm), EC 3.4.16.4
   H2O + two linked disacharide pentapeptide and tetrapeptide murein units (uncrosslinked, middle of chain) → D-Alanine + two linked disacharide tetrapeptide murein units (uncrosslinked, middle of chain)  (periplasm)
   Genes: ECB_00601 or ECB_03047 or ECB_00806 or ECB_01913

9. murein L,D-carboxypeptidase (murein4p4p) (periplasm), EC 3.4.17.13
   H2O + two linked disacharide tetrapeptide murein units (uncrosslinked, middle of chain) → D-Alanine + two linked disacharide tetrapeptide and tripeptide murein units (uncrosslinked, middle of chain)  (periplasm)

10. murein L,D-carboxypeptidase (murein4p3p) (periplasm), EC 3.4.17.13
   H2O + two linked disacharide tetrapeptide and tripeptide murein units (uncrosslinked, middle of chain) → D-Alanine + two linked disacharide tripeptide murein units (uncrosslinked, middle of chain)  (periplasm)

11. murein L,D-carboxypeptidase (murein5p5p) (periplasm), EC 3.4.17.13
   H2O + two linked disacharide pentapeptide murein units (uncrosslinked, middle of chain) → D-Alanyl-D-alanine + two linked disacharide pentapeptide and tripeptide murein units (uncrosslinked, middle of chain)  (periplasm)

12. murein D,D-carboxypeptidase (murein5p3p) (periplasm), EC 3.4.16.4
   H2O + two linked disacharide pentapeptide and tripeptide murein units (uncrosslinked, middle of chain) → D-Alanine + two linked disacharide tetrapeptide and tripeptide murein units (uncrosslinked, middle of chain)  (periplasm)
   Genes: ECB_00601 or ECB_03047 or ECB_00806 or ECB_01913

13. murein polymerizing transglycosylase 2 (three linked units)
   two linked disacharide pentapeptide murein units (uncrosslinked, middle of chain) [periplasm] + Undecaprenyl-diphospho-N-acetylmuramoyl-(N-acetylglucosamine)-L-ala-D-glu-meso-2,6-diaminopimeloyl-D-ala-D-ala [cytosol] → H+ [cytosol] + three linked disacharide pentapeptide murein units (uncrosslinked, middle of chain) [periplasm] + Undecaprenyl diphosphate [cytosol]
   Genes: (ECB_03248 and ECB_01065) or (ECB_00148 and ECB_01065) or (ECB_01065 and ECB_02411)

14. murein crosslinking transpeptidase 1A:(A2pm->D-ala) (periplasm)
   three linked disacharide pentapeptide murein units (uncrosslinked, middle of chain) → 2 D-Alanine + three disacharide linked murein units (pentapeptide crosslinked tetrapeptide (A2pm->D-ala) tetrapeptide corsslinked tetrapeptide (A2pm->D-ala)) (middle of chain)  (periplasm)
   Genes: ECB_00085 or ECB_00604 or ECB_03248 or ECB_00148

15. murein D,D-carboxypeptidase (murein5px4px4p) (periplasm), EC 3.4.16.4
   H2O + three disacharide linked murein units (pentapeptide crosslinked tetrapeptide (A2pm->D-ala) tetrapeptide corsslinked tetrapeptide (A2pm->D-ala)) (middle of chain) → D-Alanine + three disacharide linked murein units (tetrapeptide crosslinked tetrapeptide (A2pm->D-ala) & tetrapeptide corsslinked tetrapeptide (A2pm->D-ala)) (middle of chain)  (periplasm)
   Genes: ECB_00601 or ECB_03047 or ECB_00806 or ECB_01913